Cardiolipin Biosynthesis CL(10:0/11:0/15:0/22:0) (SMP0176000, PW177692)

Organism: Homo sapiens
Category: Metabolic

Description
Cardiolipin (CL) is an important component of the inner mitochondrial membrane where it constitutes about 20% of the total lipid composition. It is essential for the optimal function of numerous enzymes that are involved in mitochondrial energy metabolism (Wikipedia). Cardiolipin biosynthesis occurs mainly in the mitochondria, but there also exists an alternative synthesis route for CDP-diacylglycerol that takes place in the endoplasmic reticulum. This second route may supplement this pathway. All membrane-localized enzymes are coloured dark green in the image. First, dihydroxyacetone phosphate (or glycerone phosphate) from glycolysis is used by the cytosolic enzyme glycerol-3-phosphate dehydrogenase [NAD(+)] to synthesize sn-glycerol 3-phosphate. Second, the mitochondrial outer membrane enzyme glycerol-3-phosphate acyltransferase esterifies an acyl-group to the sn-1 position of sn-glycerol 3-phosphate to form 1-acyl-sn-glycerol 3-phosphate (lysophosphatidic acid or LPA). Third, the enzyme 1-acyl-sn-glycerol-3-phosphate acyltransferase converts LPA into phosphatidic acid (PA or 1,2-diacyl-sn-glycerol 3-phosphate) by esterifying an acyl-group to the sn-2 position of the glycerol backbone. PA is then transferred to the inner mitochondrial membrane to continue cardiolipin synthesis. Fourth, magnesium-dependent phosphatidate cytidylyltransferase catalyzes the conversion of PA into CDP-diacylglycerol. Fifth, CDP-diacylglycerol--glycerol-3-phosphate 3-phosphatidyltransferase synthesizes phosphatidylglycerophosphate (PGP). Sixth, phosphatidylglycerophosphatase and protein-tyrosine phosphatase dephosphorylates PGP to form phosphatidylglycerol (PG). Last, cardiolipin synthase catalyzes the synthesis of cardiolipin by transferring a phosphatidyl group from a second CDP-diacylglycerol to PG. It requires a divalent metal cation cofactor.

Reactions among these elements
1. Dihydroxyacetone phosphate + NADH => Glycerol 3-phosphate + NAD; catalysed by Glycerol-3-phosphate dehydrogenase [NAD(+)], cytoplasmic (GPD1)
2. Decanoyl-CoA + Glycerol 3-phosphate => Coenzyme A + LysoPA(10:0/0:0); catalysed by Glycerol-3-phosphate acyltransferase (GPAM), glycerol-3-phosphate acyltransferase

Proteins
Glycerol-3-phosphate dehydrogenase [NAD(+)], cytoplasmic (GPD1, P21695); 1-Acyl-sn-glycerol-3-phosphate acyltransferase epsilon (AGPAT5, Q9NUQ2); Phosphatidate cytidylyltransferase 2 (CDS2, O95674); CDP-diacylglycerol--glycerol-3-phosphate 3-phosphatidyltransferase, mitochondrial (PGS1, Q32NB8); Phosphatidylglycerophosphatase and protein-tyrosine phosphatase 1 (PTPMT1, Q8WUK0); Cardiolipin synthase (CRLS1, Q9UJA2); Glycerol-3-phosphate acyltransferase

Genes in the diagram
GPAM

Metabolites
CDP-DG(15:0/22:0); Coenzyme A; Cytidine monophosphate; Cytidine triphosphate; Decanoyl-CoA; Dihydroxyacetone phosphate; Glycerol 3-phosphate; Hydrogen Ion; LysoPA(10:0/0:0); NAD; NADH; PG(16:0/16:0); Phosphate; Pyrophosphate; Undecanoyl-CoA; Water

References
PMID 16678169, PMID 21173190, PMID 22409430, PMID 18238778, PMID 16460752, PMID 24549054, PMID 7772607, PMID 14702039, PMID 17974005